Riboflavin metabolism in Saccharomyces cerevisiae S288C
Subsystem of Results_151012_glucose_0.25_iMM904_NADcorrected_1127_FTHFLm_g_m_n_c (tlawrence3/Tasmanian-Devil), a genome-scale metabolic model of Saccharomyces cerevisiae S288C. It holds 4 reactions and 5 genes.
The model file names no subsystems; reactions are grouped by the subsystem or pathway that their identifiers have in BiGG, VMH, KEGG or MetaCyc, so a group may be only a fragment of its pathway.

reaction | equation | compartment | EC | gene rule | PMID
R_ACP1e: Acid phosphatase  extracellular  secreted | FMN => Riboflavin | extracellular space | 3.1.3.102, 3.1.3.2 | PHO5 [YBR093C] or PHO11 [YAR071W] | -
R_GTPCII: GTP cyclohydrolase II | GMP => 2 5 Diamino 6 hydroxy 4 5 phosphoribosylamino pyrimidine + Formate | cytosol | - | RIB1 [YBL033C] | -
R_DROPPRy: 2 5 diamino 6 ribosylamino 4 3H  pyrimidinone 5  phosphate reductase  nadph | 2 5 Diamino 6 hydroxy 4 5 phosphoribosylamino pyrimidine => 2 5 diamino 6 ribitylamino 4 3H pyrimidinone 5 phosphate | cytosol | - | RIB7 [YBR153W] | -
R_DRTPPD: 2 5 diamino 6 ribitylamino 4 3H  pyrimidinone 5  phosphate deaminase | 2 5 diamino 6 ribitylamino 4 3H pyrimidinone 5 phosphate => 5 Amino 6 5 phosphoribitylamino uracil | cytosol | - | RIB2 [YOL066C] | -

Genes: PHO5, PHO11, RIB7, RIB2, RIB1